Peptidoglycan biosynthesis in Staphylococcus aureus 08BA02176
Subsystem of 1229492.3 (emmamglass/PATHGENN), a genome-scale metabolic model of Staphylococcus aureus 08BA02176. It holds 7 reactions and 10 genes.
The model file names no subsystems; reactions are grouped by the subsystem or pathway that their identifiers have in BiGG, VMH, KEGG or MetaCyc, so a group may be only a fragment of its pathway.
Identifiers like sam:MW1306 are KEGG genes, often of other species, which seem to stand in for this genome's matching genes.

reaction | equation | compartment | EC | gene rule | PMID
Undecaprenyl-diphosphate phosphohydrolase | Bactoprenyl diphosphate + H2O => Phosphate + 2 H+ + Undecaprenylphosphate | cytosol | 3.6.1.27 | sam:MW1306 or marr:BKP56_04520 or sug:SAPIG0761 | -
Udpmurac(Oyl-L-Ala-D-Gamma-Glu-L-Lys-D-Ala-D-Ala):Undecaprenyl-Phosphate Phospho-N-Acetylmuramoyl-Pentapeptide-Transferase | UDPMurAc(oyl-L-Ala-D-gamma-Glu-L-Lys-D-Ala-D-Ala) + Undecaprenylphosphate <=> MurAc(oyl-L-Ala-D-gamma-Glu-L-Lys-D-Ala-D-Ala)-diphospho- undecaprenol + UMP | cytosol | 2.7.8.13 | sau:SA1025 | -
Udp-N-Acetylmuramoyl-L-Alanyl-Gamma-D-Glutamyl-Meso-2,6-Diaminopimeloyl-D-Alanyl-D-Alanine:Undecaprenyl-Phosphate Phospho-N-Acetylmuramoyl-Pentapeptide-Transferase | Undecaprenylphosphate + UDP-N-acetylmuramoyl-L-alanyl-D-glutamyl-6-carboxy-L-lysyl-D-alanyl- D-alanine <=> UMP + Undecaprenyl-diphospho-N-acetylmuramoyl-L-alanyl-D-glutamyl-meso-2-6-diaminopimeloyl-D-alanyl-D-alanine | cytosol | 2.7.8.13 | sau:SA1025 | -
Udp-N-Acetyl-D-Glucosamine:Undecaprenyl-Diphospho-N-Acetylmuramoyl-L-Alanyl-Gamma-D-Glutamyl-Meso-2,6-Diaminopimeloyl-D-Alanyl-D-Alanine 4-Beta-N-Acetylglucosaminlytransferase | Undecaprenyl-diphospho-N-acetylmuramoyl-L-alanyl-D-glutamyl-meso-2-6-diaminopimeloyl-D-alanyl-D-alanine + UDP-N-acetylglucosamine <=> Undecaprenyl-diphospho-N-acetylmuramoyl--N-acetylglucosamine-L-ala-D-glu-meso-2-6-diaminopimeloyl-D-ala-D-ala + UDP | cytosol | 2.4.1.227 | sug:SAPIG1419 | -
Udp-N-Acetyl-D-Glucosamine:N-Acetyl-Alpha-D-Muramyl(Oyl-L-Ala-Gamma-D-Glu-L-Lys-D-Ala-D-Ala)-Diphosphoundecaprenol 4-Beta-N-Acetylglucosaminlytransferase | MurAc(oyl-L-Ala-D-gamma-Glu-L-Lys-D-Ala-D-Ala)-diphospho- undecaprenol + UDP-N-acetylglucosamine <=> Undecaprenyl-diphospho-N-acetylmuramoyl-(N-acetylglucosamine)-L-alanyl-gamma-D-glutamyl-L-lysyl-D-alanyl-D-alanine + UDP | cytosol | 2.4.1.227 | sug:SAPIG1419 | -
Udp-N-Acetylmuramoyl-L-Alanyl-D-Glutamate:L-Lysine Gamma-Ligase (Adp-Forming) | ATP + L-Lysine + UDP-N-acetylmuramoyl-L-alanyl-D-glutamate => UDP-N-acetylmuramoyl-L-alanyl-D-glutamyl-L-lysine + ADP + Phosphate + H+ | cytosol | 6.3.2.7 | sud:ST398NM01_1014 | -
Udp-N-Acetylmuramoyl-L-Alanyl-D-Glutamyl-L-Lysine:Alanyl-D-Alanine Ligase (Adp-Forming) | UDP-N-acetylmuramoyl-L-alanyl-D-glutamyl-L-lysine + ATP + Ala-Ala <=> UDP-N-acetylmuramoyl-L-alanyl-D-glutamyl-L-lysyl-D-alanyl-D-alanine + ADP + Phosphate + H+ | cytosol | 6.3.2.10 | sud:ST398NM01_2123 or hmo:HM1_1592 or halk:CUU95_12670 or slac:SKTS_14590 | -

Genes: sug:SAPIG1419, sud:ST398NM01_2123, hmo:HM1_1592, halk:CUU95_12670, slac:SKTS_14590, sau:SA1025, sam:MW1306, marr:BKP56_04520, sug:SAPIG0761, sud:ST398NM01_1014